Path2Models BMID000000141874: Thiamine metabolism
Organism: Sphaerobacter thermophilus (strain DSM 20745 / S 6022)
12 reactions and 16 genes.
The model assigns no subsystems; reactions are grouped by the KEGG pathway of their KEGG reaction, so a group may be only a fragment of its pathway. Arrows are two-way because the pipeline did not curate directions.

reaction | equation | compartment | EC | gene rule | PMID
MNXR59331_i: Thiamin hydrolase | H2O + Thiamine ⇌ H(+) + 4-amino-5-hydroxymethyl-2-methylpyrimidine + 5-(2-hydroxyethyl)-4-methylthiazole | intracellular | 3.5.99.2 | Sthe_3424 | -
MNXR2985_i: ATP:4-amino-5-hydroxymethyl-2-methylpyrimidine 5-phosphotransferase | H(+) + ADP + 4-amino-2-methyl-5-phosphonatomethylpyrimidine(2-) ⇌ ATP + 4-amino-5-hydroxymethyl-2-methylpyrimidine | intracellular | 2.7.1.49 | Sthe_1496 or MetaCyc_GHJN_1536_MONOMER | -
MNXR2946_i: ATP:4-methyl-5-(2-hydroxyethyl)-thiazole 2-phosphotransferase | H(+) + ADP + 4-methyl-5-(2-phosphonatooxyethyl)thiazole(2-) ⇌ ATP + 5-(2-hydroxyethyl)-4-methylthiazole | intracellular | 2.7.1.50 | MetaCyc_GHJN_1534_MONOMER | -
MNXR17317_i: glycine oxidase | 2-iminoacetate ⇌ glycine | intracellular | 1.4.3.19 | Sthe_2313 | -
MNXR48815_i: L-cysteine:[ThiI] sulfurtransferase | L-cysteine zwitterion + [Enzyme]-cysteine ⇌ L-alanine zwitterion + [Enzyme]-S-sulfanylcysteine | intracellular | 2.8.1.7 | Sthe_0396 or Sthe_1525 or Sthe_2643 | -
MNXR17315_i: R07461 | [Enzyme]-S-sulfanylcysteine + C15813 ⇌ C15814 | intracellular | - | Sthe_2676 | -
MNXR55840_i: ATP:4-amino-2-methyl-5-phosphomethylpyrimidine phosphotransferase | 2-Methyl-4-amino-5-hydroxymethylpyrimidine diphosphate + ADP ⇌ ATP + 4-amino-2-methyl-5-phosphonatomethylpyrimidine(2-) | intracellular | 2.7.4.7 | Sthe_1496 or MetaCyc_GHJN_1536_MONOMER | -
MNXR55960_i: 2-methyl-4-amino-5-hydroxymethylpyrimidine-diphosphate:4-methyl-5-(2-phosphoethyl)-thiazole 2-methyl-4-aminopyridine-5-methenyltransferase | H(+) + 2-Methyl-4-amino-5-hydroxymethylpyrimidine diphosphate + 4-methyl-5-(2-phosphonatooxyethyl)thiazole(2-) ⇌ diphosphate(3-) + thiamine(1+) monophosphate(2-) | intracellular | 2.5.1.3 | Sthe_1493 or Sthe_1494 or MetaCyc_GHJN_1533_MONOMER or MetaCyc_GHJN_1534_MONOMER | -
MNXR55959_i: ATP:thiamin-phosphate phosphotransferase | ATP + thiamine(1+) monophosphate(2-) ⇌ ADP + Thiamine diphosphate | intracellular | 2.7.4.16 | Sthe_0905 or MetaCyc_GHJN_925_MONOMER | -
MNXR55934_i: Thiamin diphosphate phosphohydrolase | H2O + Thiamine diphosphate ⇌ H(+) + thiamine(1+) monophosphate(2-) + phosphate | intracellular | 3.6.1.15 | Sthe_0905 | -
MNXR1819_i: 1-Deoxy-D-xylulose-5-phosphate pyruvate-lyase (carboxylating) | H(+) + pyruvate + D-glyceraldehyde 3-phosphate ⇌ CO(2) + 1-deoxy-D-xylulose 5-phosphate(2-) | intracellular | 2.2.1.7 | Sthe_1863 or MetaCyc_GHJN_1918_MONOMER | -
MNXR19154_i: 2-(2-carboxy-4-methylthiazol-5-yl)ethyl phosphate isomerase | 2-(2-carboxy-4-methylthiazol-5-yl)ethyl phosphate ⇌ (R,Z)- 2-(2-carboxy-4-methylthiazol-5(2H)-ylidene)ethyl phosphate | intracellular | 5.3.99.10 | MetaCyc_GHJN_1533_MONOMER | -